Pathway: Sphingolipid metabolism - Xylella fastidiosa subsp. sandyi Ann-1
KEGG pathway xfs00600
Organism: Xylella fastidiosa subsp. sandyi Ann-1 (Prokaryotes > Bacteria > other Gammaproteobacteria > Xylella)
Genes are placed on KEGG's reference pathway by orthology. The organism may not use every step.
Class: Metabolism > Lipid metabolism

## Reactions
Gangliotriaosylceramide-II3 sulfate => Lactosylceramide sulfate. Gangliotriaosylceramide-II3 sulfate + H2O <=> Lactosylceramide sulfate + N-Acetyl-D-galactosamine (R12963, EC 3.2.1.52). Catalysed by hexosaminidase: D934_12980.
Globoside => alpha-D-Galactosyl-(1->4)-beta-D-galactosyl-(1->4)-beta-D-glucosyl-(1<->1)-ceramide. alpha-D-Galactosyl-(1->4)-beta-D-galactosyl-(1->4)-beta-D-glucosyl-(1<->1)-ceramide + N-Acetyl-D-galactosamine <=> Globoside + H2O (R04184, EC 3.2.1.52). Catalysed by hexosaminidase: D934_12980.
N-Acetyl-D-galactosaminyl-(N-acetylneuraminyl)-D-galactosyl-D-glucosylceramide => GM3. N-Acetyl-D-galactosaminyl-(N-acetylneuraminyl)-D-galactosyl-D-glucosylceramide + H2O <=> GM3 + N-Acetyl-D-galactosamine (R04586, EC 3.2.1.52). Catalysed by hexosaminidase: D934_12980.
GA2 => Lactosylceramide. GA2 + H2O <=> Lactosylceramide + N-Acetyl-D-galactosamine (R03492, EC 3.2.1.52). Catalysed by hexosaminidase: D934_12980.
